Organism: Mus musculus
Category: Metabolic
Propagated by homology from PW040793

Description:
A triglyceride (TG, triacylglycerol, TAG, or triacylglyceride) is an ester derived from glycerol and three fatty acids. Triglycerides are the main constituents of body fat in humans and other animals, as well as vegetable fat. They are also present in the blood to enable the bidirectional transference of adipose fat and blood glucose from the liver, and are a major component of human skin oils (Wikipedia). De novo biosynthesis of triglycerides is also known as the phosphatidic acid pathway, and it is mainly associated with the liver and adipose tissue. All membrane-localized enzymes are coloured dark green in the image. First, dihydroxyacetone phosphate (or glycerone phosphate) from glycolysis is used by the cytosolic enzyme glycerol-3-phosphate dehydrogenase [NAD(+)] to synthesize sn-glycerol 3-phosphate. Second, the mitochondrial outer membrane enzyme glycerol-3-phosphate acyltransferase esterifies an acyl-group to the sn-1 position of sn-glycerol 3-phosphate to form 1-acyl-sn-glycerol 3-phosphate (lysophosphatidic acid or LPA). The next three steps are localized to the endoplasmic reticulum membrane. The enzyme 1-acyl-sn-glycerol-3-phosphate acyltransferase converts LPA into phosphatidic acid (1,2-diacyl-sn-glycerol 3-phosphate) by esterifying an acyl-group to the sn-2 position of the glycerol backbone. Next, magnesium-dependent phosphatidate phosphatase catalyzes the conversion of phosphatidic acid into diacylglycerol. Last, the enzyme diacylglycerol O-acyltransferase synthesizes triacylglycerol from diacylglycerol and a fatty acyl-CoA.

Steps:
1. NADH + Dihydroxyacetone phosphate + Hydrogen Ion => NAD + Glycerol 3-phosphate; enzyme: Glycerol-3-phosphate dehydrogenase [NAD(+)], cytoplasmic (Gpd1)
2. Isoeicosanoyl-CoA + Glycerol 3-phosphate => Coenzyme A + LPA(i-20:0/0:0); enzyme: Glycerol-3-phosphate acyltransferase 1, mitochondrial (Gpam)
3. Transport: LPA(i-20:0/0:0) [Mitochondrial Outer Membrane] => LPA(i-20:0/0:0) [Endoplasmic Reticulum Membrane]
4. LPA(i-20:0/0:0) + Lauroyl-CoA => Coenzyme A + PA(i-20:0/12:0); enzyme: 1-acyl-sn-glycerol-3-phosphate acyltransferase beta (Agpat2)
5. Water + PA(i-20:0/12:0) => DG(i-20:0/12:0/0:0) + Phosphate; enzyme: Phosphatidate phosphatase LPIN1 (Lpin1)
6. DG(i-20:0/12:0/0:0) + Isoheptadecanoyl-CoA => TG(i-20:0/12:0/i-17:0) + Coenzyme A; enzyme: Diacylglycerol O-acyltransferase 1 (Dgat1)

Linked pathways:
Glycolysis via Dihydroxyacetone phosphate

Proteins:
Diacylglycerol O-acyltransferase 1 (Dgat1, Q9Z2A7); Glycerol-3-phosphate acyltransferase 1, mitochondrial (Gpam, Q61586); Phosphatidate phosphatase LPIN1 (Lpin1, Q91ZP3); 1-acyl-sn-glycerol-3-phosphate acyltransferase beta (Agpat2, Q8K3K7); Glycerol-3-phosphate dehydrogenase [NAD(+)], cytoplasmic (Gpd1, P13707)

Metabolites:
Coenzyme A; DG(i-20:0/12:0/0:0); Dihydroxyacetone phosphate; Glycerol 3-phosphate; Hydrogen Ion; Isoeicosanoyl-CoA; Isoheptadecanoyl-CoA; LPA(i-20:0/0:0); Lauroyl-CoA; NAD; NADH; PA(i-20:0/12:0); Phosphate; TG(i-20:0/12:0/i-17:0); Water

References:
PMID 8944226

Pathway: De Novo Triacylglycerol Biosynthesis TG(i-20:0/12:0/i-17:0) (SMP0103713, PW104753)